pairedModel_B2R09_Kbase.sbml_6B07_Kbase (ashi198/FBA_analysis): Demand
Organism: an organism or community that the file does not name
2 reactions.
The model file names no subsystems; reactions are grouped by the subsystem or pathway that their identifiers have in BiGG, VMH, KEGG or MetaCyc, so a group may be only a fragment of its pathway.

Boundary reactions, cytosol_0, leaves the system: Biomass; Biomass.